One subsystem of Hyphomicrobium-nitrativorans (paromita98/RECONSTRUCTION-OF-GENOME-SCALE-METABOLIC-MODEL), a genome-scale metabolic model of Hyphomicrobium nitrativorans: 12 reactions and 11 genes.

1. Acetyl-CoA carbon-dioxide ligase, EC 2.1.3.15
   Acetyl-CoA + carboxybiotin => Malonyl-CoA + BIOT  (cytosol)
   Genes: NC_022997_1_142739_143695 and NC_022997_1_3603463_3602609

2. Malonyl-CoA:[acyl-carrier-protein] S-malonyltransferase, EC 2.3.1.86
   Malonyl-CoA + ACP => CoA + Malonyl-acyl-carrierprotein-  (cytosol)
   Genes: NC_022997_1_2238849_2237194
   KEGG R01626; MetaNetX MNXR101421

3. Octanoyl-[acyl-carrier protein]:malonyl-[acyl-carrier-protein] C-acyltransferase (decarboxylating), EC 2.3.1.179, 2.3.1.41
   H+ + Octanoyl-ACP + Malonyl-acyl-carrierprotein- => CO2 + 3-oxodecanoyl-acp + ACP  (cytosol)
   Genes: NC_022997_1_123013_123939 or NC_022997_1_1534510_1533278 or NC_022997_1_1538141_1536915 or NC_022997_1_200861_199635 or NC_022997_1_2238849_2237194 or NC_022997_1_2355438_2354185 or NC_022997_1_2397655_2396450 or NC_022997_1_3538040_3537075 or NC_022997_1_964286_963027
   KEGG R04960; MetaNetX MNXR109251

4. acetyl-CoA:[acyl-carrier-protein] S-acetyltransferase, EC 2.3.1.180
   Acetyl-CoA + ACP <=> CoA + Acetyl-ACP  (cytosol)
   Genes: NC_022997_1_2238849_2237194 or NC_022997_1_3538040_3537075
   KEGG R01624; MetaNetX MNXR95376

5. Acyl-[acyl-carrier-protein]:malonyl-[acyl-carrier-protein] C-acyltransferase (decarboxylating), EC 2.3.1.179, 2.3.1.41
   H+ + Malonyl-acyl-carrierprotein- + Acetyl-ACP => CO2 + Acetoacetyl-ACP + ACP  (cytosol)
   Genes: NC_022997_1_123013_123939 or NC_022997_1_1534510_1533278 or NC_022997_1_1538141_1536915 or NC_022997_1_200861_199635 or NC_022997_1_2238849_2237194 or NC_022997_1_2355438_2354185 or NC_022997_1_2397655_2396450 or NC_022997_1_3538040_3537075 or NC_022997_1_964286_963027
   KEGG R04355; MetaNetX MNXR100912

6. Tetradecanoyl-[acyl-carrier protein]:malonyl-[acyl-carrier-protein] C-acyltransferase (decarboxylating), EC 2.3.1.179, 2.3.1.41
   H+ + Myristoyl-ACP + Malonyl-acyl-carrierprotein- => CO2 + 3-oxohexadecanoyl-acp + ACP  (cytosol)
   Genes: NC_022997_1_123013_123939 or NC_022997_1_1534510_1533278 or NC_022997_1_1538141_1536915 or NC_022997_1_200861_199635 or NC_022997_1_2238849_2237194 or NC_022997_1_2355438_2354185 or NC_022997_1_2397655_2396450 or NC_022997_1_3538040_3537075 or NC_022997_1_964286_963027
   KEGG R04968; MetaNetX MNXR109257

7. dodecanoyl-[acyl-carrier-protein]:malonyl-[acyl-carrier-protein] C-acyltransferase (decarboxylating), EC 2.3.1.179, 2.3.1.41
   H+ + Dodecanoyl-ACP + Malonyl-acyl-carrierprotein- => CO2 + 3-oxotetradecanoyl-acp + ACP  (cytosol)
   Genes: NC_022997_1_123013_123939 or NC_022997_1_1534510_1533278 or NC_022997_1_1538141_1536915 or NC_022997_1_200861_199635 or NC_022997_1_2238849_2237194 or NC_022997_1_2355438_2354185 or NC_022997_1_2397655_2396450 or NC_022997_1_3538040_3537075 or NC_022997_1_964286_963027
   KEGG R04726; MetaNetX MNXR109082

8. butyryl-[acyl-carrier protein]:malonyl-[acyl-carrier-protein] C-acyltransferase (decarboxylating), EC 2.3.1.179, 2.3.1.41
   H+ + Butyryl-ACP + Malonyl-acyl-carrierprotein- => CO2 + 3-Oxohexanoyl-[acp] + ACP  (cytosol)
   Genes: NC_022997_1_123013_123939 or NC_022997_1_1534510_1533278 or NC_022997_1_1538141_1536915 or NC_022997_1_200861_199635 or NC_022997_1_2238849_2237194 or NC_022997_1_2355438_2354185 or NC_022997_1_2397655_2396450 or NC_022997_1_3538040_3537075 or NC_022997_1_964286_963027
   KEGG R04952; MetaNetX MNXR109245

9. Decanoyl-[acyl-carrier protein]:malonyl-[acyl-carrier-protein] C-acyltransferase (decarboxylating), EC 2.3.1.179, 2.3.1.41
   H+ + Decanoyl-ACP + Malonyl-acyl-carrierprotein- => CO2 + 3-oxododecanoyl-acp + ACP  (cytosol)
   Genes: NC_022997_1_123013_123939 or NC_022997_1_1534510_1533278 or NC_022997_1_1538141_1536915 or NC_022997_1_200861_199635 or NC_022997_1_2238849_2237194 or NC_022997_1_2355438_2354185 or NC_022997_1_2397655_2396450 or NC_022997_1_3538040_3537075 or NC_022997_1_964286_963027
   KEGG R04963; MetaNetX MNXR109254

10. hexanoyl-[acyl-carrier protein]:malonyl-[acyl-carrier-protein] C-acyltransferase (decarboxylating), EC 2.3.1.179, 2.3.1.41
   H+ + Hexanoyl-ACP + Malonyl-acyl-carrierprotein- => CO2 + 3-oxooctanoyl-acp + ACP  (cytosol)
   Genes: NC_022997_1_123013_123939 or NC_022997_1_1534510_1533278 or NC_022997_1_1538141_1536915 or NC_022997_1_200861_199635 or NC_022997_1_2238849_2237194 or NC_022997_1_2355438_2354185 or NC_022997_1_2397655_2396450 or NC_022997_1_3538040_3537075 or NC_022997_1_964286_963027
   KEGG R04957; MetaNetX MNXR109248

11. beta-ketoacyl-ACP synthase (2), EC 2.3.1.180
   H+ + Acetyl-CoA + Malonyl-acyl-carrierprotein- => CO2 + CoA + Acetoacetyl-ACP  (cytosol)
   Genes: NC_022997_1_123013_123939 or NC_022997_1_3538040_3537075
   KEGG R10707; MetaNetX MNXR100913

12. Acetyl-CoA:carbon-dioxide ligase (ADP-forming), EC 2.1.3.15
   Acetyl-CoA + Carboxybiotin-carboxyl-carrier protein => Malonyl-CoA + Holo-[carboxylase]  (cytosol)
   Genes: NC_022997_1_142739_143695 and NC_022997_1_3603463_3602609
   KEGG R04386; MetaNetX MNXR95220

Subsystem: fatty acid biosynthesis initiation I